Threonine and Lysine Metabolism in an organism or community that the file does not name
Subsystem of E. coli iJR904 (bioasp/meneco-pp), a genome-scale metabolic model of an organism or community that the file does not name. It holds 16 reactions.
The model file names no subsystems; reactions are grouped by the subsystem or pathway that their identifiers have in BiGG, VMH, KEGG or MetaCyc, so a group may be only a fragment of its pathway.

1. Aspartate kinase (ASPK), EC 2.7.2.4
   asp-L + ATP C10H12N5O13P3 <-> ADP C10H12N5O10P2 + 4-Phospho-L-aspartate  (cytosol)

2. Aspartate-semialdehyde dehydrogenase (ASAD), EC 1.2.1.11
   L-Aspartate 4-semialdehyde + NADP+ + Phosphate <-> H+ + NADPH + 4-Phospho-L-aspartate  (cytosol)

3. L-allo-threonine dehydrogenase (ATHRDHr), EC 1.1.1.381
   athr-L + NADP+ <-> L-2-Amino-3-oxobutanoate + H+ + NADPH  (cytosol)

4. L-2-amino-3-oxobutanoate decarboxylation (spontaneous) (AOBUTDs), EC 1.1.1.381
   L-2-Amino-3-oxobutanoate + H+ -> CO2 + Aminoacetone  (cytosol)

5. Homoserine dehydrogenase (NADPH) (HSDy), EC 1.1.1.3
   hom-L + NADP+ <-> H+ + NADPH + L-Aspartate 4-semialdehyde  (cytosol)

6. Dihydrodipicolinate synthase (DHDPS)
   L-Aspartate 4-semialdehyde + Pyruvate -> 2,3-Dihydrodipicolinate + H+ + 2 H2O  (cytosol)

7. Dihydrodipicolinate reductase (NADPH) (DHDPRy), EC 1.3.1.26
   2,3-Dihydrodipicolinate + H+ + NADPH -> NADP+ + 2,3,4,5-Tetrahydrodipicolinate  (cytosol)

8. Tetrahydrodipicolinate succinylase (THDPS), EC 2.3.1.117
   H2O + Succinyl-CoA + 2,3,4,5-Tetrahydrodipicolinate -> N-Succinyl-2-L-amino-6-oxoheptanedioate + CoA  (cytosol)

9. Succinyldiaminopimelate transaminase (SDPTA), EC 2.6.1.17
   2-Oxoglutarate + N-Succinyl-LL-2,6-diaminoheptanedioate <-> glu-L + N-Succinyl-2-L-amino-6-oxoheptanedioate  (cytosol)

10. Homoserine kinase (HSK), EC 2.7.1.39
   ATP C10H12N5O13P3 + hom-L -> ADP C10H12N5O10P2 + H+ + O-Phospho-L-homoserine  (cytosol)

11. Threonine synthase (THRS), EC 4.2.3.1
   H2O + O-Phospho-L-homoserine -> thr-L + Phosphate  (cytosol)

12. Phospho-L-threonine phosphatase (periplasmic) (PTHRpp), EC 3.1.3
   H2O + L-Threonine O-3-phosphate -> Phosphate + thr-L  (periplasm)

13. Succinyl-diaminopimelate desuccinylase (SDPDS), EC 3.5.1.18
   H2O + N-Succinyl-LL-2,6-diaminoheptanedioate -> Succinate + 26dap-LL  (cytosol)

14. Diaminopimelate epimerase (DAPE), EC 5.1.1.7
   26dap-LL <-> Meso-2,6-Diaminoheptanedioate  (cytosol)

15. Diaminopimelate decarboxylase (DAPDC), EC 4.1.1.20
   Meso-2,6-Diaminoheptanedioate + H+ -> CO2 + lys-L  (cytosol)

16. Lysine decarboxylase (LYSDC), EC 4.1.1.18
   H+ + lys-L -> CO2 + 1,5-Diaminopentane  (cytosol)